Terpenoid backbone biosynthesis in Barnesiella viscericola DSM 18177
Subsystem of KBase model GCF_000512915.1, a genome-scale metabolic model of Barnesiella viscericola DSM 18177. It holds 13 reactions and 8 genes.
The model file names no subsystems; reactions are grouped by the subsystem or pathway that their identifiers have in BiGG, VMH, KEGG or MetaCyc, so a group may be only a fragment of its pathway.

reaction | equation | compartment | EC | gene rule | PMID
dimethyallyl diphosphate:NADP+ oxidoreductase | NADPH + H+ + 1-Hydroxy-2-methyl-2-butenyl 4-diphosphate => H2O + NADP + DMAPP | cytosol | 1.17.1.2 | BARVI_RS05645 | -
Dimethylallyl-diphosphate:isopentenyl-diphosphate | Isopentenyldiphosphate + DMAPP => PPi + H+ + Geranyldiphosphate | cytosol | 2.5.1.1 | BARVI_RS05625 | -
Geranyl-diphosphate:isopentenyl-diphosphate geranyltrans-transferase | Isopentenyldiphosphate + Geranyldiphosphate => PPi + H+ + Farnesyldiphosphate | cytosol | 2.5.1.10 | BARVI_RS05625 | -
trans,trans-Farnesyl-diphosphate:isopentenyl-diphosphate farnesyltranstransferase | Isopentenyldiphosphate + Farnesyldiphosphate => PPi + H+ + Geranylgeranyl diphosphate | cytosol | 2.5.1.29 | BARVI_RS05625 | -
Undecaprenyl diphosphate synthase | 8 Isopentenyldiphosphate + Farnesyldiphosphate <=> 8 PPi + 8 H+ + Bactoprenyl diphosphate | cytosol | 2.5.1.31 | uppS [BARVI_RS10690] and BARVI_RS07095 | -
(2E,6E)-farnesyl-diphosphate:isopentenyl-diphosphate farnesyltranstransferase (adding 3 isopentenyl units) | 3 Isopentenyldiphosphate + Farnesyldiphosphate => 3 PPi + 3 H+ + all-trans-Hexaprenyl diphosphate | cytosol | 2.5.1.83 | - | -
1-Deoxy-D-xylulose-5-phosphate isomeroreductase | NADP + 2-C-methyl-D-erythritol4-phosphate <=> NADPH + H+ + 1-deoxy-D-xylulose5-phosphate | cytosol | 1.1.1.267 | BARVI_RS00495 | -
1-hydroxy-2-methyl-2-(E)-butenyl 4-diphosphate reductase (dmpp) | NADH + H+ + 1-Hydroxy-2-methyl-2-butenyl 4-diphosphate => H2O + NAD + DMAPP | cytosol | 1.17.1.2 | BARVI_RS05645 | -
isopentenyl-diphosphate:NAD+ oxidoreductase | NADH + H+ + 1-Hydroxy-2-methyl-2-butenyl 4-diphosphate => H2O + NAD + Isopentenyldiphosphate | cytosol | 1.17.1.2 | BARVI_RS05645 | -
CTP: 2-C-Methyl-D-erythritol 4-phosphate cytidylyltransferase | CTP + 2-C-methyl-D-erythritol4-phosphate <=> PPi + 4--cytidine5-diphospho-2-C-methyl-D-erythritol | cytosol | 2.7.7.60 | BARVI_RS09450 | -
ATP:4-(Cytidine 5'-diphospho)-2-C-methyl-D-erythritol 2-phosphotransferase | ATP + 4--cytidine5-diphospho-2-C-methyl-D-erythritol <=> ADP + H+ + 2-phospho-4--cytidine5-diphospho-2-C-methyl-D-erythritol | cytosol | 2.7.1.148 | ispE [BARVI_RS02740] | -
2-Phospho-4-(cytidine 5'-diphospho)-2-C-methyl-D-erythritol CMP-lyase (cyclizing) | 2-phospho-4--cytidine5-diphospho-2-C-methyl-D-erythritol <=> CMP + 2-C-methyl-D-erythritol2-4-cyclodiphosphate | cytosol | 4.6.1.12 | ispF [BARVI_RS09940] | -
isopentenyl-diphosphate:NAD(P)+ oxidoreductase | NADPH + H+ + 1-Hydroxy-2-methyl-2-butenyl 4-diphosphate => H2O + NADP + Isopentenyldiphosphate | cytosol | 1.17.1.2 | BARVI_RS05645 | -

Genes: BARVI_RS05645, BARVI_RS05625, BARVI_RS00495, ispF, ispE, BARVI_RS09450, uppS, BARVI_RS07095